# Carbon metabolism - Capnocytophaga canimorsus
KEGG pathway ccm01200
Organism: Capnocytophaga canimorsus (Prokaryotes > Bacteria > Bacteroidota > Capnocytophaga)
Genes are placed on KEGG's reference pathway by orthology. The organism may not use every step.
Class: Pathway map

Carbon metabolism is the most basic aspect of life. This map presents an overall view of central carbon metabolism, where the number of carbons is shown for each compound denoted by a circle, excluding a cofactor (CoA, CoM, THF, or THMPT) that is replaced by an asterisk. The map contains carbon utilization pathways of glycolysis (map00010), pentose phosphate pathway (map00030), and citrate cycle (map00020), and six known carbon fixation pathways (map00710 and map00720) as well as some pathways of methane metabolism (map00680). The six carbon fixation pathways are: (1) reductive pentose phosphate cycle (Calvin cycle) in plants and cyanobacteria that perform oxygenic photosynthesis, (2) reductive citrate cycle in photosynthetic green sulfur bacteria and some chemolithoautotrophs, (3) 3-hydroxypropionate bi-cycle in photosynthetic green nonsulfur bacteria, two variants of 4-hydroxybutyrate pathways in Crenarchaeota called (4) hydroxypropionate-hydroxybutyrate cycle and (5) dicarboxylate-hydroxybutyrate cycle, and (6) reductive acetyl-CoA pathway in methanogenic bacteria.

[Citrate cycle (TCA cycle, Krebs cycle) (module M00009, complete in this genome)]
(1) Acetyl-CoA + Oxaloacetate <=> Citrate. Citrate + CoA <=> Acetyl-CoA + H2O + Oxaloacetate (R00351, EC 2.3.3.1). Catalysed by citrate synthase: Ccan_13500.
(2) Citrate => Isocitrate. Citrate <=> cis-Aconitate + H2O (R01325, EC 4.2.1.3). Catalysed by aconitate hydratase: Ccan_19190. Then: Isocitrate <=> cis-Aconitate + H2O (R01900, EC 4.2.1.3). Catalysed by aconitate hydratase: Ccan_19190. Alternatively: Citrate <=> Isocitrate (R01324, EC 4.2.1.3). Catalysed by aconitate hydratase: Ccan_19190.
(3) Isocitrate => 2-Oxoglutarate. Isocitrate + NADP+ <=> Oxalosuccinate + NADPH + H+ (R01899, EC 1.1.1.42). Catalysed by isocitrate dehydrogenase: Ccan_12080. Then: Oxalosuccinate <=> 2-Oxoglutarate + CO2 (R00268, EC 1.1.1.42). Catalysed by isocitrate dehydrogenase: Ccan_12080. Alternatively: Isocitrate + NADP+ <=> 2-Oxoglutarate + CO2 + NADPH + H+ (R00267, EC 1.1.1.42). Catalysed by isocitrate dehydrogenase: Ccan_12080.
(4) 2-Oxoglutarate + Enzyme N6-(lipoyl)lysine => [Dihydrolipoyllysine-residue succinyltransferase] S-succinyldihydrolipoyllysine. 2-Oxoglutarate + Thiamin diphosphate <=> 3-Carboxy-1-hydroxypropyl-ThPP + CO2 (R00621, EC 1.2.4.2). Catalysed by 2-oxoglutarate dehydrogenase E1 component: Ccan_02880. Then: 3-Carboxy-1-hydroxypropyl-ThPP + Enzyme N6-(lipoyl)lysine <=> [Dihydrolipoyllysine-residue succinyltransferase] S-succinyldihydrolipoyllysine + Thiamin diphosphate (R03316, EC 1.2.4.2). Catalysed by 2-oxoglutarate dehydrogenase E1 component: Ccan_02880. Alternatively: 2-Oxoglutarate + Enzyme N6-(lipoyl)lysine <=> [Dihydrolipoyllysine-residue succinyltransferase] S-succinyldihydrolipoyllysine + CO2 (R01700, EC 1.2.4.2). Catalysed by 2-oxoglutarate dehydrogenase E1 component: Ccan_02880.
(5) [Dihydrolipoyllysine-residue succinyltransferase] S-succinyldihydrolipoyllysine => Succinyl-CoA + Enzyme N6-(dihydrolipoyl)lysine. Succinyl-CoA + Enzyme N6-(dihydrolipoyl)lysine <=> CoA + [Dihydrolipoyllysine-residue succinyltransferase] S-succinyldihydrolipoyllysine (R02570, EC 2.3.1.61). Catalysed by 2-oxoglutarate dehydrogenase E2 component (dihydrolipoamide succinyltransferase): Ccan_01940, Ccan_07050.
(6) Enzyme N6-(dihydrolipoyl)lysine => Enzyme N6-(lipoyl)lysine. Enzyme N6-(dihydrolipoyl)lysine + NAD+ <=> Enzyme N6-(lipoyl)lysine + NADH + H+ (R07618, EC 1.8.1.4). Catalysed by dihydrolipoyl dehydrogenase: Ccan_05180, Ccan_08480.
(7) Succinyl-CoA <=> Succinate. ATP + Succinate + CoA <=> ADP + Orthophosphate + Succinyl-CoA (R00405, EC 6.2.1.5). Catalysed by succinyl-CoA synthetase alpha subunit: Ccan_03260; succinyl-CoA synthetase beta subunit: Ccan_07840.
(8) Succinate <=> Fumarate. Quinone + Succinate <=> Hydroquinone + Fumarate (R02164, EC 1.3.5.1). Catalysed by succinate dehydrogenase flavoprotein subunit: Ccan_02510; succinate dehydrogenase iron-sulfur subunit: Ccan_02480; succinate dehydrogenase cytochrome b subunit: Ccan_02520.
(9) Fumarate <=> (S)-Malate. (S)-Malate <=> Fumarate + H2O (R01082, EC 4.2.1.2). Catalysed by fumarate hydratase, class II: Ccan_08810.
(10) (S)-Malate <=> Oxaloacetate. (S)-Malate + NAD+ <=> Oxaloacetate + NADH + H+ (R00342, EC 1.1.1.37). Catalysed by malate dehydrogenase: Ccan_13970.

[Glycolysis, core module involving three-carbon compounds (module M00002, complete in this genome)]
(1) Glycerone phosphate <=> D-Glyceraldehyde 3-phosphate. D-Glyceraldehyde 3-phosphate <=> Glycerone phosphate (R01015, EC 5.3.1.1). Catalysed by triosephosphate isomerase (TIM): Ccan_20660.
(2) D-Glyceraldehyde 3-phosphate <=> 3-Phospho-D-glyceroyl phosphate. D-Glyceraldehyde 3-phosphate + Orthophosphate + NAD+ <=> 3-Phospho-D-glyceroyl phosphate + NADH + H+ (R01061, EC 1.2.1.12). Catalysed by glyceraldehyde 3-phosphate dehydrogenase (phosphorylating): Ccan_10210.
(3) 3-Phospho-D-glyceroyl phosphate <=> 3-Phospho-D-glycerate. ATP + 3-Phospho-D-glycerate <=> ADP + 3-Phospho-D-glyceroyl phosphate (R01512, EC 2.7.2.3). Catalysed by phosphoglycerate kinase: Ccan_01920.
(4) 3-Phospho-D-glycerate <=> 2-Phospho-D-glycerate. 2-Phospho-D-glycerate <=> 3-Phospho-D-glycerate (R01518, EC 5.4.2.11). Catalysed by 2,3-bisphosphoglycerate-dependent phosphoglycerate mutase: Ccan_14900.
(5) 2-Phospho-D-glycerate <=> Phosphoenolpyruvate. 2-Phospho-D-glycerate <=> Phosphoenolpyruvate + H2O (R00658, EC 4.2.1.11). Catalysed by enolase 1/2/3: Ccan_04710.
(6) Phosphoenolpyruvate => Pyruvate. ATP + Pyruvate <=> ADP + Phosphoenolpyruvate (R00200, EC 2.7.1.40). Catalysed by pyruvate kinase: Ccan_02730.

[Pentose phosphate pathway, non-oxidative phase, fructose-6P => ribose-5P (module M00007, complete in this genome)]
(1) D-Fructose 6-phosphate + D-Glyceraldehyde 3-phosphate <=> D-Erythrose 4-phosphate + D-Xylulose 5-phosphate (R01067, EC 2.2.1.1). Catalysed by transketolase: Ccan_13340, Ccan_13400.
(2) D-Erythrose 4-phosphate + D-Fructose 6-phosphate <=> Sedoheptulose 7-phosphate + D-Glyceraldehyde 3-phosphate. Sedoheptulose 7-phosphate + D-Glyceraldehyde 3-phosphate <=> D-Erythrose 4-phosphate + D-Fructose 6-phosphate (R08575, EC 2.2.1.2). Catalysed by transaldolase: Ccan_05730.
(3) Sedoheptulose 7-phosphate + D-Glyceraldehyde 3-phosphate <=> D-Ribose 5-phosphate + D-Xylulose 5-phosphate (R01641, EC 2.2.1.1). Catalysed by transketolase: Ccan_13340, Ccan_13400.
(4) D-Xylulose 5-phosphate <=> D-Ribulose 5-phosphate. D-Ribulose 5-phosphate <=> D-Xylulose 5-phosphate (R01529, EC 5.1.3.1). Catalysed by ribulose-phosphate 3-epimerase: Ccan_11250.
(5) D-Ribulose 5-phosphate <=> D-Ribose 5-phosphate. D-Ribose 5-phosphate <=> D-Ribulose 5-phosphate (R01056, EC 5.3.1.6). Catalysed by ribose 5-phosphate isomerase B: Ccan_00350.

[Glycine cleavage system (module M00621, complete in this genome)]
(1) Glycine + Lipoylprotein <=> [Protein]-S8-aminomethyldihydrolipoyllysine + CO2 (R03425, EC 1.4.4.2). Catalysed by glycine cleavage system P protein (glycine dehydrogenase): Ccan_15960.
(2) [Protein]-S8-aminomethyldihydrolipoyllysine + Tetrahydrofolate <=> Dihydrolipoylprotein + 5,10-Methylenetetrahydrofolate + Ammonia (R04125, EC 2.1.2.10). Catalysed by glycine cleavage system T protein (aminomethyltransferase): Ccan_00710.
(3) Dihydrolipoylprotein => Lipoylprotein. Dihydrolipoylprotein + NAD+ <=> Lipoylprotein + NADH + H+ (R03815, EC 1.8.1.4). Catalysed by dihydrolipoyl dehydrogenase: Ccan_05180, Ccan_08480.
(4) From the substrate of step 2: Glycine + Tetrahydrofolate => Ammonia + 5,10-Methylenetetrahydrofolate. Glycine + Tetrahydrofolate + NAD+ <=> 5,10-Methylenetetrahydrofolate + Ammonia + CO2 + NADH + H+ (R01221, EC 1.4.1.27). Catalysed by glycine cleavage system P protein (glycine dehydrogenase): Ccan_15960; dihydrolipoyl dehydrogenase: Ccan_05180, Ccan_08480; glycine cleavage system T protein (aminomethyltransferase): Ccan_00710; glycine cleavage system H protein: Ccan_02030.

[Phosphate acetyltransferase-acetate kinase pathway, acetyl-CoA => acetate (module M00579, complete in this genome)]
(1) Acetyl-CoA <=> Acetyl phosphate. Acetyl-CoA + Orthophosphate <=> CoA + Acetyl phosphate (R00230, EC 2.3.1.8). Catalysed by phosphate acetyltransferase: Ccan_14600.
(2) Acetyl phosphate <=> Acetate. ATP + Acetate <=> ADP + Acetyl phosphate (R00315, EC 2.7.2.1). Catalysed by acetate kinase: Ccan_14560.

[Reductive pentose phosphate cycle (Calvin cycle) (module M00165, partly present)]
(1) CO2 + D-Ribulose 1,5-bisphosphate => 3-Phospho-D-glycerate. Reaction R00024. No gene is listed for this step.
(2) 3-Phospho-D-glycerate <=> 3-Phospho-D-glyceroyl phosphate. Reaction R01512 (Ccan_01920), as in step 3 of module M00002.
(3) 3-Phospho-D-glyceroyl phosphate <=> D-Glyceraldehyde 3-phosphate. Reaction R01061 (Ccan_10210), as in step 2 of module M00002.
(4) D-Glyceraldehyde 3-phosphate <=> Glycerone phosphate. Reaction R01015 (Ccan_20660), as in step 1 of module M00002.
(5) D-Glyceraldehyde 3-phosphate + Glycerone phosphate <=> D-Fructose 1,6-bisphosphate. D-Fructose 1,6-bisphosphate <=> Glycerone phosphate + D-Glyceraldehyde 3-phosphate (R01068, EC 4.1.2.13). Catalysed by fructose-bisphosphate aldolase, class II: Ccan_16610.
(6) D-Fructose 1,6-bisphosphate => D-Fructose 6-phosphate. D-Fructose 1,6-bisphosphate + H2O <=> D-Fructose 6-phosphate + Orthophosphate (R00762, EC 3.1.3.11). Catalysed by fructose-1,6-bisphosphatase I: Ccan_02830.
(7) D-Fructose 6-phosphate + D-Glyceraldehyde 3-phosphate <=> D-Erythrose 4-phosphate + D-Xylulose 5-phosphate. Reaction R01067 (Ccan_13340, Ccan_13400), as in step 1 of module M00007.
(8) D-Erythrose 4-phosphate + Glycerone phosphate => Sedoheptulose 1,7-bisphosphate. Sedoheptulose 1,7-bisphosphate <=> Glycerone phosphate + D-Erythrose 4-phosphate (R01829, EC 4.1.2.13). Catalysed by fructose-bisphosphate aldolase, class II: Ccan_16610.
(9) From the product of step 7: D-Erythrose 4-phosphate + D-Fructose 6-phosphate <=> Sedoheptulose 7-phosphate + D-Glyceraldehyde 3-phosphate. Reaction R08575 (Ccan_05730), as in step 2 of module M00007.
(10) From the product of step 8: Sedoheptulose 1,7-bisphosphate => Sedoheptulose 7-phosphate. Reaction R01845. No gene is listed for this step.
(11) Sedoheptulose 7-phosphate + D-Glyceraldehyde 3-phosphate <=> D-Ribose 5-phosphate + D-Xylulose 5-phosphate. Reaction R01641 (Ccan_13340, Ccan_13400), as in step 3 of module M00007.
(12) D-Ribose 5-phosphate <=> D-Ribulose 5-phosphate. Reaction R01056 (Ccan_00350), as in step 5 of module M00007.
(13) From the product of step 11: D-Xylulose 5-phosphate <=> D-Ribulose 5-phosphate. Reaction R01529 (Ccan_11250), as in step 4 of module M00007.
(14) D-Ribulose 5-phosphate => D-Ribulose 1,5-bisphosphate. Reaction R01523. No gene is listed for this step.

[Glycolysis (Embden-Meyerhof pathway), glucose => pyruvate (module M00001, partly present)]
(1) alpha-D-Glucose => alpha-D-Glucose 6-phosphate. Reaction R01786 or R02189 or R09085. No gene is listed for this step.
(2) alpha-D-Glucose 6-phosphate <=> D-Fructose 6-phosphate (R13199, EC 5.3.1.9). Catalysed by glucose-6-phosphate isomerase: Ccan_17560.
(3) D-Fructose 6-phosphate => D-Fructose 1,6-bisphosphate. ATP + D-Fructose 6-phosphate <=> ADP + D-Fructose 1,6-bisphosphate (R00756, EC 2.7.1.11). Catalysed by 6-phosphofructokinase 1: Ccan_10230.
(4) D-Fructose 1,6-bisphosphate <=> Glycerone phosphate + D-Glyceraldehyde 3-phosphate. Reaction R01068 (Ccan_16610), as in step 5 of module M00165.
(5) Glycerone phosphate <=> D-Glyceraldehyde 3-phosphate. Reaction R01015 (Ccan_20660), as in step 1 of module M00002.
(6) D-Glyceraldehyde 3-phosphate <=> 3-Phospho-D-glyceroyl phosphate. Reaction R01061 (Ccan_10210), as in step 2 of module M00002.
(7) 3-Phospho-D-glyceroyl phosphate <=> 3-Phospho-D-glycerate. Reaction R01512 (Ccan_01920), as in step 3 of module M00002.
(8) 3-Phospho-D-glycerate <=> 2-Phospho-D-glycerate. Reaction R01518 (Ccan_14900), as in step 4 of module M00002.
(9) 2-Phospho-D-glycerate <=> Phosphoenolpyruvate. Reaction R00658 (Ccan_04710), as in step 5 of module M00002.
(10) Phosphoenolpyruvate => Pyruvate. Reaction R00200 (Ccan_02730), as in step 6 of module M00002.

[Serine biosynthesis, glycerate-3P => serine (module M00020, partly present)]
(1) 3-Phospho-D-glycerate => 3-Phosphonooxypyruvate. 3-Phospho-D-glycerate + NAD+ <=> 3-Phosphonooxypyruvate + NADH + H+ (R01513, EC 1.1.1.95). Catalysed by D-3-phosphoglycerate dehydrogenase / 2-oxoglutarate reductase: Ccan_00570, Ccan_01990.
(2) 3-Phosphonooxypyruvate => O-Phospho-L-serine. O-Phospho-L-serine + 2-Oxoglutarate <=> 3-Phosphonooxypyruvate + L-Glutamate (R04173, EC 2.6.1.52). Catalysed by phosphoserine aminotransferase: Ccan_01980.
(3) O-Phospho-L-serine => L-Serine. Reaction R00582. No gene is listed for this step.

[C4-dicarboxylic acid cycle, phosphoenolpyruvate carboxykinase type (module M00170, partly present)]
(1) Phosphoenolpyruvate => Oxaloacetate. Orthophosphate + Oxaloacetate <=> H2O + Phosphoenolpyruvate + CO2 (R00345, EC 4.1.1.31). Catalysed by phosphoenolpyruvate carboxylase: Ccan_10960.
(2) Oxaloacetate <=> L-Aspartate. Reaction R00355. No gene is listed for this step.
(3) L-Aspartate <=> Oxaloacetate. Reaction R00355. No gene is listed for this step.
(4) Oxaloacetate => Phosphoenolpyruvate. ATP + Oxaloacetate <=> ADP + Phosphoenolpyruvate + CO2 (R00341, EC 4.1.1.49). Catalysed by phosphoenolpyruvate carboxykinase (ATP): Ccan_15480.

[Further reactions]
Acetyl-CoA => Malonyl-CoA. ATP + Acetyl-CoA + HCO3- <=> ADP + Orthophosphate + Malonyl-CoA (R00742, EC 6.4.1.2). Catalysed by acetyl-CoA carboxylase, biotin carboxylase subunit: Ccan_02180; acetyl-CoA carboxylase carboxyl transferase subunit alpha: Ccan_08300; acetyl-CoA carboxylase carboxyl transferase subunit beta: Ccan_16620; acetyl-CoA carboxylase biotin carboxyl carrier protein: Ccan_02170.
(R)-Methylmalonyl-CoA <=> Succinyl-CoA (R00833, EC 5.4.99.2). Catalysed by methylmalonyl-CoA mutase: Ccan_10880.
Hydrogen peroxide => Oxygen. 2 Hydrogen peroxide <=> Oxygen + 2 H2O (R00009, EC 1.11.1.6). Catalysed by catalase: Ccan_13250.
Glycine => L-Serine. 5,10-Methylenetetrahydrofolate + Glycine + H2O <=> Tetrahydrofolate + L-Serine (R00945, EC 2.1.2.1). Catalysed by glycine hydroxymethyltransferase: Ccan_11040.
Coenzyme M 7-mercaptoheptanoylthreonine-phosphate heterodisulfide => Coenzyme B + Coenzyme M. Coenzyme M 7-mercaptoheptanoylthreonine-phosphate heterodisulfide + Dihydromethanophenazine <=> Coenzyme B + Coenzyme M + Methanophenazine (R04540, EC 1.8.98.1). Catalysed by heterodisulfide reductase subunit D: Ccan_16730.
Acetate => Acetyl-CoA. ATP + Acetate + CoA <=> AMP + Diphosphate + Acetyl-CoA (R00235, EC 6.2.1.1). Catalysed by acetyl-CoA synthetase: Ccan_09210.
Formate + Tetrahydrofolate => 10-Formyltetrahydrofolate. Tetrahydrofolate + Formate + ATP <=> ADP + Orthophosphate + 10-Formyltetrahydrofolate (R00943, EC 6.3.4.3). Catalysed by formate--tetrahydrofolate ligase: Ccan_10730.
10-Formyltetrahydrofolate => 5,10-Methenyltetrahydrofolate. 5,10-Methenyltetrahydrofolate + H2O <=> 10-Formyltetrahydrofolate + H+ (R01655, EC 3.5.4.9). Catalysed by methylenetetrahydrofolate dehydrogenase (NADP+) / methenyltetrahydrofolate cyclohydrolase: Ccan_14800.
5,10-Methenyltetrahydrofolate => 5,10-Methylenetetrahydrofolate. 5,10-Methylenetetrahydrofolate + NADP+ <=> 5,10-Methenyltetrahydrofolate + NADPH (R01220, EC 1.5.1.5). Catalysed by methylenetetrahydrofolate dehydrogenase (NADP+) / methenyltetrahydrofolate cyclohydrolase: Ccan_14800.
(S)-Malate <=> Pyruvate + CO2. (S)-Malate + NADP+ <=> Pyruvate + CO2 + NADPH + H+ (R00216, EC 1.1.1.40). Catalysed by malate dehydrogenase (oxaloacetate-decarboxylating)(NADP+): Ccan_18960.
D-Ribose 5-phosphate <=> 5-Phospho-alpha-D-ribose 1-diphosphate. ATP + D-Ribose 5-phosphate <=> AMP + 5-Phospho-alpha-D-ribose 1-diphosphate (R01049, EC 2.7.6.1). Catalysed by ribose-phosphate pyrophosphokinase: Ccan_15120.
2-Oxoglutarate <=> L-Glutamate. L-Glutamate + NADP+ + H2O <=> 2-Oxoglutarate + Ammonia + NADPH + H+ (R00248, EC 1.4.1.3). Catalysed by glutamate dehydrogenase (NAD(P)+): Ccan_06520.
Pyruvate => Acetyl-CoA. Pyruvate + CoA + NAD+ <=> Acetyl-CoA + CO2 + NADH + H+ (R00209, EC 1.2.1.104). Catalysed by pyruvate dehydrogenase E1 component subunit alpha: Ccan_09200; pyruvate dehydrogenase E1 component subunit beta: Ccan_06140; dihydrolipoyl dehydrogenase: Ccan_05180, Ccan_08480; pyruvate dehydrogenase E2 component (dihydrolipoyllysine-residue acetyltransferase): Ccan_09190.
Crotonoyl-CoA => Butanoyl-CoA. Butanoyl-CoA + NAD+ <=> Crotonoyl-CoA + NADH + H+ (R01171, EC 1.3.1.44). Catalysed by enoyl-[acyl-carrier protein] reductase / trans-2-enoyl-CoA reductase (NAD+): Ccan_18140.
D-Glyceraldehyde 3-phosphate => 3-Phospho-D-glycerate. D-Glyceraldehyde 3-phosphate + NADP+ + H2O <=> 3-Phospho-D-glycerate + NADPH + H+ (R01058, EC 1.2.1.9). Catalysed by glyceraldehyde-3-phosphate dehydrogenase (NADP+): Ccan_17910.
2-Oxoglutarate => Succinyl-CoA. 2-Oxoglutarate + CoA + NAD+ <=> Succinyl-CoA + CO2 + NADH + H+ (R08549, EC 1.2.1.105). Catalysed by 2-oxoglutarate dehydrogenase E1 component: Ccan_02880; dihydrolipoyl dehydrogenase: Ccan_05180, Ccan_08480; 2-oxoglutarate dehydrogenase E2 component (dihydrolipoamide succinyltransferase): Ccan_01940, Ccan_07050.
alpha-D-Glucose 6-phosphate <=> beta-D-Fructose 6-phosphate (R02740, EC 5.3.1.9). Catalysed by glucose-6-phosphate isomerase: Ccan_17560.
L-Serine => Ammonia + Pyruvate. L-Serine <=> Pyruvate + Ammonia (R00220, EC 4.3.1.17, 4.3.1.19). Catalysed by L-serine dehydratase: Ccan_05320; threonine dehydratase: Ccan_05960.

[Modules complete in this genome]
Citrate cycle, first carbon oxidation, oxaloacetate => 2-oxoglutarate (M00010)
Citrate cycle, second carbon oxidation, 2-oxoglutarate => oxaloacetate (M00011)
Glycolysis, core module involving three-carbon compounds (M00002)
PRPP biosynthesis, ribose-5P => PRPP (M00005)
Pentose phosphate pathway, non-oxidative phase, fructose-6P => ribose-5P (M00007)
Citrate cycle (TCA cycle, Krebs cycle) (M00009)
Glycine cleavage system (M00621)
Phosphate acetyltransferase-acetate kinase pathway, acetyl-CoA => acetate (M00579)
CAM (Crassulacean acid metabolism), dark (M00168)
Pyruvate oxidation, pyruvate => acetyl-CoA (M00307)
